One subsystem of test_model (AzizBenA/iABA974_SoF1_GEM), a genome-scale metabolic model of an organism or community that the file does not name: 9 reactions and 5 genes.
The model file names no subsystems; reactions are grouped by the subsystem or pathway that their identifiers have in BiGG, VMH, KEGG or MetaCyc, so a group may be only a fragment of its pathway.

1. Adenylate kinase (Inorganic triphosphate), EC 2.7.4.3
   AMP + Inorganic triphosphate ⇌ ADP + Diphosphate  (cytosol)
   Genes: AAFOLC_13950
   MetaNetX MNXR95451

2. CTP synthase  NH3, EC 6.3.4.2
   ATP + Ammonium + UTP → ADP + CTP + 2 H+ + Phosphate  (cytosol)
   Genes: AAFOLC_15605
   Rhea 16597, 16598; KEGG R00571; MetaNetX MNXR96944

3. Deoxyuridine kinase (ATP:Deoxyuridine)
   ATP + Deoxyuridine → ADP + DUMP + H+  (cytosol)

4. Glutamyl-tRNA synthetase
   ATP + L-Glutamate + TRNA (Glu) → AMP + L-Glutamyl-tRNA(Glu) + Diphosphate  (cytosol)
   Genes: AAFOLC_18375

5. 5-Methylcytosine aminohydrolase, EC 3.5.4.1
   5-Methylcytosine + H2O + H+ → Ammonium + Thymine  (cytosol)
   Genes: AAFOLC_06610
   Rhea 30759, 30760; KEGG R01411; MetaNetX MNXR101425

6. Purine-nucleoside phosphorylase (Inosine)
   Inosine + Phosphate ⇌ Hypoxanthine + Alpha-D-Ribose 1-phosphate  (cytosol)

7. Thymidine kinase (ATP:thymidine)
   ATP + Thymidine → ADP + DTMP + H+  (cytosol)

8. Uridine kinase (GTP:Uridine)
   GTP + Uridine → GDP + UMP + H+  (cytosol)

9. ITP cytidine 5'-phosphotransferase
   Cytidine + ITP → CMP + IDP + H+  (cytosol)
   Genes: AAFOLC_19255

Subsystem: Nucleotide Metabolism